One subsystem of Rectum.out.p_ctg.gfa.seq.fa.len.circular.fa.047 (ParkinsonLab/ChickenGIT_modeling), a genome-scale metabolic model of an organism or community that the file does not name: 3 reactions and 1 gene.

1. UDPglucose 4-epimerase, EC 5.1.3.2
   UDP-glucose <=> UDP-galactose  (cytosol)
   Genes: Rectum_out_p_ctg_gfa_seq_fa_len_circular_471947_470955

2. UDP-N-acetyl-D-glucosamine 4-epimerase, EC 5.1.3.7
   UDP-N-acetylglucosamine <=> UDP-N-acetyl-D-galactosamine  (cytosol)
   Genes: Rectum_out_p_ctg_gfa_seq_fa_len_circular_471947_470955

3. dTDPglucose 4-epimerase, EC 5.1.3.2
   dTDPglucose <=> dTDP-galactose  (cytosol)
   Genes: Rectum_out_p_ctg_gfa_seq_fa_len_circular_471947_470955

Subsystem: UDP-alpha-D-galactose biosynthesis